D-Alanine metabolism in Listeria monocytogenes serotype 1/2a str. 99-6370
Subsystem of 1196179.3 (emmamglass/PATHGENN), a genome-scale metabolic model of Listeria monocytogenes serotype 1/2a str. 99-6370. It holds 4 reactions and 7 genes.
The model file names no subsystems; reactions are grouped by the subsystem or pathway that their identifiers have in BiGG, VMH, KEGG or MetaCyc, so a group may be only a fragment of its pathway.
The model names genes by KEGG entries, such as rrs:RoseRS_2559. These are probably homologs, not this organism's own genes.

1. ALAR, EC 5.1.1.1
   L-Alanine <=> D-Alanine  (cytosol)
   Genes: rrs:RoseRS_2559 or lmn:LM5578_0966

2. ALAALAr, EC 6.3.2.4
   2 D-Alanine + ATP => Ala-Ala + ADP + Phosphate + H+  (cytosol)
   Genes: lmn:LM5578_0934 or emt:CPZ25_010890

3. D-Alanine Aminotransferase, EC 2.6.1.21
   2-Oxoglutarate + D-Alanine <=> Pyruvate + D-Glutamate  (cytosol)
   Genes: lmn:LM5578_1766

4. D-Alanine:poly(ribitol phosphate) ligase (AMP-forming), EC 6.1.1.13
   (Ribitol phosphate)n + ATP + D-Alanine <=> O-D-Alanyl-poly(ribitol phosphate) + PPi + AMP + H+  (cytosol)
   Genes: lmt:LMRG_02073 or lmo:lmo0972

Genes: lmn:LM5578_0934, emt:CPZ25_010890, rrs:RoseRS_2559, lmn:LM5578_0966, lmn:LM5578_1766, lmt:LMRG_02073, lmo:lmo0972